Path2Models BMID000000140232: Carbon fixation pathways in prokaryotes
Organism: Mycoplasma suis (strain Illinois)
1 reaction and 1 gene.
The model assigns no subsystems; reactions are grouped by the KEGG pathway of their KEGG reaction, so a group may be only a fragment of its pathway. Arrows are two-way because the pipeline did not curate directions.

1. ATP:pyruvate,water phosphotransferase, EC 2.7.9.2
   H2O + pyruvate + ATP <-> 2 H(+) + AMP + phosphoenolpyruvate + phosphate  (intracellular)
   Genes: MSU_0701